One subsystem of Lactobacillus rhamnosus strain Lrh26 (Tjmoutinho/Lactobacillus), a genome-scale metabolic model of Lacticaseibacillus rhamnosus: 3 reactions and 2 genes.
The model file names no subsystems; reactions are grouped by the subsystem or pathway that their identifiers have in BiGG, VMH, KEGG or MetaCyc, so a group may be only a fragment of its pathway.

1. 4-hydroxy-5-phenyltetrahydro-1,3-oxazin-2-one:NAD+ oxidoreductase, EC 1.1.1.1
   NAD + 4-Hydroxy-5-phenyltetrahydro-1,3-oxazin-2-one ⇌ NADH + H+ + 5-Phenyl-1,3-oxazinane-2,4-dione  (cytosol)
   Genes: 47715_._142_._peg_._2571 or 47715_._142_._peg_._333

2. alcophosphamide:NAD+ oxidoreductase, EC 1.1.1.1
   NADH + H+ + Aldophosphamide ⇌ NAD + Alcophosphamide  (cytosol)
   Genes: 47715_._142_._peg_._2571 or 47715_._142_._peg_._333

3. 2-phenyl-1,3-propanediol monocarbamate:NAD+ oxidoreductase, EC 1.1.1.1
   NAD + 2-Phenyl-1,3-propanediol monocarbamate ⇌ NADH + H+ + 3-Carbamoyl-2-phenylpropionaldehyde  (cytosol)
   Genes: 47715_._142_._peg_._2571 or 47715_._142_._peg_._333

Subsystem: Drug metabolism - cytochrome P450